AGORA2 Bacillus cereus BGSC 6E1: Ascorbate and aldarate metabolism
Organism: Bacillus cereus BGSC 6E1
6 reactions and 6 genes.

reaction | equation | compartment | EC | gene rule | PMID
GALCTD: galactarate dehydratase | D-Galactarate → 5-Dehydro-4-deoxy-D-glucarate + H2O | cytosol | 4.2.1.42 | BCERE0004_RS02345 or BCERE0004_RS05840 or WP_001024133.1 | -
GLCRD: glucarate dehydratase | D-glucarate(2-) → 5-Dehydro-4-deoxy-D-glucarate + H2O | cytosol | 4.2.1.40 | WP_000471988.1 | -
GLCRHL: D-glucarate hydro-lyase | D-glucarate(2-) → 2-Dehydro-3-deoxy-D-glucarate + H2O | cytosol | 4.2.1.40 | WP_000471988.1 | -
GULLACO: L-gulono-1,4-lactone oxidase (EC 1.1.3.8) | L-ascorbate + H+ ⇌ L-xylo-Hexulonolactone | cytosol | 1.1.3.8 | BCERE0004_RS03215 | -
GULLACOX: L-gulono-1,4-lactone oxidase (EC 1.1.3.8) | L-gulono-1,4-lactone + O2 → Hydrogen peroxide + L-xylo-Hexulonolactone | cytosol | 1.1.3.8 | BCERE0004_RS03215 | -
LGCN14LACH: L-Gulono-1,4-lactone lactonohydrolase | L-gulono-1,4-lactone + H2O ⇌ L-gulonate + H+ | cytosol | - | WP_001254063.1 | -